One subsystem of Model Exported from COBRA Toolbox (emilpaulitz/PCM), a genome-scale metabolic model of an organism or community that the file does not name: 6 reactions and 2 genes.

- O2, oxygen + Aspartate -> Hydrogen peroxide + iminoaspartate in the chloroplast. L-aspartate:oxygen oxidoreductase (EC 1.4.3.16), encoded by ATKyr_1_5G22530.
- glycerone phosphate + iminoaspartate -> 2 H2O, water + Orthophosphate + H+, proton + quinolinate in the chloroplast. Quinolinate synthase (EC 2.5.1.72), encoded by ATKyr_1_5G49310.
- H2O, water + Adenosine 5-triphosphate + Glutamine + Deamino-NAD+ -> NAD+ + Diphosphate, Pyrophosphate + Adenosine 5-monophosphate + Glutamate + H+, proton in the chloroplast. deamido-NAD+:L-glutamine amido-ligase (AMP-forming) (EC 6.3.5.1), no gene assigned. Evidence and GPR from Uniprot or BRENDA
- 2 H+, proton + 5-Phosphoribosyl 1-pyrophosphate + quinolinate -> CO2, carbon dioxide + Diphosphate, Pyrophosphate + Nicotinic acid ribonucleotide in the chloroplast. quinolinic acid phosphoribosyltransferase (EC 2.4.2.19), no gene assigned.
- Adenosine 5-triphosphate + H+, proton + Nicotinic acid ribonucleotide -> Diphosphate, Pyrophosphate + Deamino-NAD+ in the chloroplast. ATP:nicotinamide-nucleotide adenylyltransferase (EC 2.7.7.1, 2.7.7.18), no gene assigned. Evidence and GPR from Uniprot or BRENDA
- Adenosine 5-triphosphate + Ammonia + Deamino-NAD+ -> NAD+ + Diphosphate, Pyrophosphate + Adenosine 5-monophosphate + H+, proton in the chloroplast. deamido-NAD+:ammonia ligase (AMP-forming) (EC 6.3.1.5, 6.3.5.1), no gene assigned. Evidence and GPR from Uniprot or BRENDA

Genes: ATKyr_1_5G22530, ATKyr_1_5G49310

Subsystem: MetaCyc:NAD de novo biosynthesis I